Transport, extracellular in Staphylococcus aureus ST228 16035 (part 2 of 2)
Subsystem of AGORA2 Staphylococcus aureus ST228 16035, a genome-scale metabolic model of Staphylococcus aureus ST228 16035, version 2.01. It holds 185 reactions and 143 genes.

85. Transport of Glycylleucine by the Apical Pept1 Amino Acid Transporters (GLYLEUPEPT1tc)
   Glycylleucine [extracellular space] + H+ [extracellular space] → Glycylleucine [cytosol] + H+ [cytosol]
   Genes: (Staphylococcus_aureus_ST228_16035__.RAST.CDS.855 or Staphylococcus_aureus_ST228_16035__.RAST.CDS.859) or (Staphylococcus_aureus_ST228_16035__.RAST.CDS.853 or Staphylococcus_aureus_ST228_16035__.RAST.CDS.861) or (Staphylococcus_aureus_ST228_16035__.RAST.CDS.858 or Staphylococcus_aureus_ST228_16035__.RAST.CDS.854) or Staphylococcus_aureus_ST228_16035__.RAST.CDS.2315 or (Staphylococcus_aureus_ST228_16035__.RAST.CDS.207 or Staphylococcus_aureus_ST228_16035__.RAST.CDS.857 or Staphylococcus_aureus_ST228_16035__.RAST.CDS.856)

86. Glycyl-L-methionine transport via ABC system (GLYMETabc)
   ATP [cytosol] + Glycyl-L-methionine [extracellular space] + H2O [cytosol] → ADP [cytosol] + Glycyl-L-methionine [cytosol] + H+ [cytosol] + phosphate [cytosol]
   Genes: (Staphylococcus_aureus_ST228_16035__.RAST.CDS.855 or Staphylococcus_aureus_ST228_16035__.RAST.CDS.859) or (Staphylococcus_aureus_ST228_16035__.RAST.CDS.861 or Staphylococcus_aureus_ST228_16035__.RAST.CDS.853) or (Staphylococcus_aureus_ST228_16035__.RAST.CDS.858 or Staphylococcus_aureus_ST228_16035__.RAST.CDS.854) or Staphylococcus_aureus_ST228_16035__.RAST.CDS.2315 or (Staphylococcus_aureus_ST228_16035__.RAST.CDS.856 or Staphylococcus_aureus_ST228_16035__.RAST.CDS.207 or Staphylococcus_aureus_ST228_16035__.RAST.CDS.857)

87. Glycyl-L-phenylalanine transport via ABC system (GLYPHEabc)
   ATP [cytosol] + Glycylphenylalanine [extracellular space] + H2O [cytosol] → ADP [cytosol] + Glycylphenylalanine [cytosol] + H+ [cytosol] + phosphate [cytosol]
   Genes: (Staphylococcus_aureus_ST228_16035__.RAST.CDS.855 or Staphylococcus_aureus_ST228_16035__.RAST.CDS.859) or (Staphylococcus_aureus_ST228_16035__.RAST.CDS.861 or Staphylococcus_aureus_ST228_16035__.RAST.CDS.853) or (Staphylococcus_aureus_ST228_16035__.RAST.CDS.854 or Staphylococcus_aureus_ST228_16035__.RAST.CDS.858) or Staphylococcus_aureus_ST228_16035__.RAST.CDS.2315 or (Staphylococcus_aureus_ST228_16035__.RAST.CDS.856 or Staphylococcus_aureus_ST228_16035__.RAST.CDS.857 or Staphylococcus_aureus_ST228_16035__.RAST.CDS.207)

88. Glycyl-L-proline transport via ABC system (GLYPROabc)
   ATP [cytosol] + Glycylproline [extracellular space] + H2O [cytosol] → ADP [cytosol] + Glycylproline [cytosol] + H+ [cytosol] + phosphate [cytosol]
   Genes: (Staphylococcus_aureus_ST228_16035__.RAST.CDS.855 or Staphylococcus_aureus_ST228_16035__.RAST.CDS.859) or (Staphylococcus_aureus_ST228_16035__.RAST.CDS.861 or Staphylococcus_aureus_ST228_16035__.RAST.CDS.853) or (Staphylococcus_aureus_ST228_16035__.RAST.CDS.854 or Staphylococcus_aureus_ST228_16035__.RAST.CDS.858) or Staphylococcus_aureus_ST228_16035__.RAST.CDS.2315 or (Staphylococcus_aureus_ST228_16035__.RAST.CDS.857 or Staphylococcus_aureus_ST228_16035__.RAST.CDS.207 or Staphylococcus_aureus_ST228_16035__.RAST.CDS.856)

89. Glycyl-L-tyrosine transport via ABC system (GLYTYRabc)
   ATP [cytosol] + Glycyl-L-tyrosine [extracellular space] + H2O [cytosol] → ADP [cytosol] + Glycyl-L-tyrosine [cytosol] + H+ [cytosol] + phosphate [cytosol]
   Genes: (Staphylococcus_aureus_ST228_16035__.RAST.CDS.855 or Staphylococcus_aureus_ST228_16035__.RAST.CDS.859) or (Staphylococcus_aureus_ST228_16035__.RAST.CDS.853 or Staphylococcus_aureus_ST228_16035__.RAST.CDS.861) or (Staphylococcus_aureus_ST228_16035__.RAST.CDS.854 or Staphylococcus_aureus_ST228_16035__.RAST.CDS.858) or Staphylococcus_aureus_ST228_16035__.RAST.CDS.2315 or (Staphylococcus_aureus_ST228_16035__.RAST.CDS.856 or Staphylococcus_aureus_ST228_16035__.RAST.CDS.857 or Staphylococcus_aureus_ST228_16035__.RAST.CDS.207)

90. Glycine Reversible Transport via Proton Symport (GLYt2r)
   Glycine [extracellular space] + H+ [extracellular space] ⇌ Glycine [cytosol] + H+ [cytosol]
   Genes: 1075079.3.1556_7.peg or 1075079.3.2269_7.peg

91. H2O Transport via Diffusion (H2Ot)
   H2O [extracellular space] ⇌ H2O [cytosol]

92. h2s transport (diffusion) (H2St)
   Hydrogen sulfide [extracellular space] ⇌ Hydrogen sulfide [cytosol]

93. Heme transport via ABC system (HEMEti), EC 3.6.3.41
   ATP [cytosol] + H2O [cytosol] + Protoheme [extracellular space] → ADP [cytosol] + H+ [cytosol] + Protoheme [cytosol] + phosphate [cytosol]
   Genes: (Staphylococcus_aureus_ST228_16035__.RAST.CDS.2023 or Staphylococcus_aureus_ST228_16035__.RAST.CDS.86 or Staphylococcus_aureus_ST228_16035__.RAST.CDS.902) and Staphylococcus_aureus_ST228_16035__.RAST.CDS.2022 and Staphylococcus_aureus_ST228_16035__.RAST.CDS.2021

94. Mercury (Hg+2) ABC transporter (HG2abc)
   ATP [cytosol] + H2O [cytosol] + Hg2+ [cytosol] → ADP [cytosol] + H+ [cytosol] + Hg2+ [extracellular space] + phosphate [cytosol]
   Genes: Staphylococcus_aureus_ST228_16035__.RAST.CDS.2406

95. Transport of L-Histidine by Y+ Transporter (HISCAT1)
   L-histidine [cytosol] ⇌ L-histidine [extracellular space]
   Genes: 1075079.3.2147_16.peg

96. Hydroxymethylpyrimidine transport via ABC (HMPyrABC)
   4-Amino-5-hydroxymethyl-2-methylpyrimidine [extracellular space] + ATP [cytosol] + H2O [cytosol] → 4-Amino-5-hydroxymethyl-2-methylpyrimidine [cytosol] + ADP [cytosol] + H+ [cytosol] + phosphate [cytosol]
   Genes: 1075079.3.932_28.peg

97. L-isoleucine reversible transport via proton symport (ILEt2r)
   H+ [extracellular space] + L-isoleucine [extracellular space] ⇌ H+ [cytosol] + L-isoleucine [cytosol]
   Genes: Staphylococcus_aureus_ST228_16035__.RAST.CDS.1279 or Staphylococcus_aureus_ST228_16035__.RAST.CDS.156 or Staphylococcus_aureus_ST228_16035__.RAST.CDS.276

98. Transport of L-Isoleucine  via Sodium Symport (ILEt4)
   L-isoleucine [extracellular space] + Sodium [extracellular space] → L-isoleucine [cytosol] + Sodium [cytosol]
   Genes: 1075079.3.271_27.peg

99. Inosine Transport in via Proton Symport, Reversible (INSt2)
   H+ [extracellular space] + Inosine [extracellular space] ⇌ H+ [cytosol] + Inosine [cytosol]
   Genes: Staphylococcus_aureus_ST228_16035__.RAST.CDS.472

100. Lactose transport via PEP:Pyr PTS (LACpts), EC 2.8.3.1
   Lactose [extracellular space] + Phosphoenolpyruvate [cytosol] → Lactose 6-phosphate [cytosol] + Pyruvate [cytosol]
   Genes: Staphylococcus_aureus_ST228_16035__.RAST.CDS.2036 or Staphylococcus_aureus_ST228_16035__.RAST.CDS.2037 or Staphylococcus_aureus_ST228_16035__.RAST.CDS.2036

101. L-leucine reversible transport via proton symport (LEUt2r)
   H+ [extracellular space] + L-leucine [extracellular space] ⇌ H+ [cytosol] + L-leucine [cytosol]
   Genes: Staphylococcus_aureus_ST228_16035__.RAST.CDS.156 or Staphylococcus_aureus_ST228_16035__.RAST.CDS.276 or Staphylococcus_aureus_ST228_16035__.RAST.CDS.1279

102. Transport of L-Leucine via Sodium Symport (LEUt4)
   L-leucine [extracellular space] + Sodium [extracellular space] → L-leucine [cytosol] + Sodium [cytosol]
   Genes: 1075079.3.271_27.peg

103. L-lysine transport out via proton antiport (cytoplasm to extracellular) (LYSt3)
   H+ [extracellular space] + L-lysine [cytosol] → H+ [cytosol] + L-lysine [extracellular space]
   Genes: Staphylococcus_aureus_ST228_16035__.RAST.CDS.755

104. L-Lactate Reversible Transport via Proton Symport (L_LACt2r)
   H+ [extracellular space] + L-lactate [extracellular space] ⇌ H+ [cytosol] + L-lactate [cytosol]
   Genes: Staphylococcus_aureus_ST228_16035__.RAST.CDS.81 or Staphylococcus_aureus_ST228_16035__.RAST.CDS.2216

105. na1[c]/malate symporter (MALNAt)
   L-malate [extracellular space] + Sodium [extracellular space] ⇌ L-malate [cytosol] + Sodium [cytosol]
   Genes: Staphylococcus_aureus_ST228_16035__.RAST.CDS.2553

106. L-malate reversible transport via proton symport (MALt2r)
   H+ [extracellular space] + L-malate [extracellular space] ⇌ H+ [cytosol] + L-malate [cytosol]
   Genes: Staphylococcus_aureus_ST228_16035__.RAST.CDS.2553

107. maltohexaose transport via ABC system (MALTHXabc)
   ATP [cytosol] + H2O [cytosol] + Maltohexaose [extracellular space] → ADP [cytosol] + H+ [cytosol] + Maltohexaose [cytosol] + phosphate [cytosol]
   Genes: Staphylococcus_aureus_ST228_16035__.RAST.CDS.186 or Staphylococcus_aureus_ST228_16035__.RAST.CDS.187 or Staphylococcus_aureus_ST228_16035__.RAST.CDS.184 or Staphylococcus_aureus_ST228_16035__.RAST.CDS.185

108. Maltotriose transport via ABC system (MALTTRabc), EC 3.6.3
   ATP [cytosol] + H2O [cytosol] + maltotriose [extracellular space] → ADP [cytosol] + H+ [cytosol] + maltotriose [cytosol] + phosphate [cytosol]
   Genes: Staphylococcus_aureus_ST228_16035__.RAST.CDS.186 and Staphylococcus_aureus_ST228_16035__.RAST.CDS.184 and Staphylococcus_aureus_ST228_16035__.RAST.CDS.185 and Staphylococcus_aureus_ST228_16035__.RAST.CDS.187

109. maltose transport via ABC system (MALTabc), EC 3.6.3.19
   ATP [cytosol] + H2O [cytosol] + Maltose [extracellular space] → ADP [cytosol] + H+ [cytosol] + Maltose [cytosol] + phosphate [cytosol]
   Genes: Staphylococcus_aureus_ST228_16035__.RAST.CDS.184 or Staphylococcus_aureus_ST228_16035__.RAST.CDS.184 or (Staphylococcus_aureus_ST228_16035__.RAST.CDS.185 and Staphylococcus_aureus_ST228_16035__.RAST.CDS.187 and Staphylococcus_aureus_ST228_16035__.RAST.CDS.186)

110. maltose transport via PEP:Pyr PTS (MALTpts)
   Maltose [extracellular space] + Phosphoenolpyruvate [cytosol] → Maltose 6-phosphate [cytosol] + Pyruvate [cytosol]
   Genes: unknown gene and Staphylococcus_aureus_ST228_16035__.RAST.CDS.213 and Staphylococcus_aureus_ST228_16035__.RAST.CDS.949 and Staphylococcus_aureus_ST228_16035__.RAST.CDS.213

111. Mannose-6-phosphate transport via phosphate antiport (MAN6Pt6_2)
   D-Mannose 6-phosphate [extracellular space] + 2 phosphate [cytosol] → D-Mannose 6-phosphate [cytosol] + 2 phosphate [extracellular space]
   Genes: Staphylococcus_aureus_ST228_16035__.RAST.CDS.192

112. mannose transport via ABC transporter (MANabc)
   ATP [cytosol] + H2O [cytosol] + D-Mannose [extracellular space] → ADP [cytosol] + H+ [cytosol] + D-Mannose [cytosol] + phosphate [cytosol]

113. D-mannose transport via PEP:Pyr PTS (MANpts)
   D-Mannose [extracellular space] + Phosphoenolpyruvate [cytosol] → D-Mannose 6-phosphate [cytosol] + Pyruvate [cytosol]
   Genes: Staphylococcus_aureus_ST228_16035__.RAST.CDS.949 and unknown gene and Staphylococcus_aureus_ST228_16035__.RAST.CDS.2500 and Staphylococcus_aureus_ST228_16035__.RAST.CDS.2500 and Staphylococcus_aureus_ST228_16035__.RAST.CDS.2500

114. L-methionyl-L-alanine transport via ABC system (METALAabc)
   ATP [cytosol] + H2O [cytosol] + L-methionyl-L-alanine [extracellular space] → ADP [cytosol] + H+ [cytosol] + L-methionyl-L-alanine [cytosol] + phosphate [cytosol]
   Genes: (Staphylococcus_aureus_ST228_16035__.RAST.CDS.855 or Staphylococcus_aureus_ST228_16035__.RAST.CDS.859) or (Staphylococcus_aureus_ST228_16035__.RAST.CDS.853 or Staphylococcus_aureus_ST228_16035__.RAST.CDS.861) or (Staphylococcus_aureus_ST228_16035__.RAST.CDS.858 or Staphylococcus_aureus_ST228_16035__.RAST.CDS.854) or Staphylococcus_aureus_ST228_16035__.RAST.CDS.2315 or (Staphylococcus_aureus_ST228_16035__.RAST.CDS.856 or Staphylococcus_aureus_ST228_16035__.RAST.CDS.207 or Staphylococcus_aureus_ST228_16035__.RAST.CDS.857)

115. D-methionine transport via ABC system (METDabc)
   ATP [cytosol] + H2O [cytosol] + D-Methionine [extracellular space] → ADP [cytosol] + H+ [cytosol] + D-Methionine [cytosol] + phosphate [cytosol]
   Genes: (Staphylococcus_aureus_ST228_16035__.RAST.CDS.413 or Staphylococcus_aureus_ST228_16035__.RAST.CDS.775) and unknown gene and (Staphylococcus_aureus_ST228_16035__.RAST.CDS.776 or Staphylococcus_aureus_ST228_16035__.RAST.CDS.414)

116. L-methionine S-oxide transport via ABC system (METSOX1abc)
   ATP [cytosol] + H2O [cytosol] + L-Methionine Sulfoxide [extracellular space] → ADP [cytosol] + H+ [cytosol] + L-Methionine Sulfoxide [cytosol] + phosphate [cytosol]
   Genes: (Staphylococcus_aureus_ST228_16035__.RAST.CDS.413 or Staphylococcus_aureus_ST228_16035__.RAST.CDS.775) and (Staphylococcus_aureus_ST228_16035__.RAST.CDS.414 or Staphylococcus_aureus_ST228_16035__.RAST.CDS.776) and unknown gene

117. L-methionine R-oxide transport via ABC system (METSOX2abc)
   ATP [cytosol] + H2O [cytosol] + L-methionine-R-sulfoxide [extracellular space] → ADP [cytosol] + H+ [cytosol] + L-methionine-R-sulfoxide [cytosol] + phosphate [cytosol]
   Genes: (Staphylococcus_aureus_ST228_16035__.RAST.CDS.775 or Staphylococcus_aureus_ST228_16035__.RAST.CDS.413) and unknown gene and (Staphylococcus_aureus_ST228_16035__.RAST.CDS.414 or Staphylococcus_aureus_ST228_16035__.RAST.CDS.776)

118. L-methionine transport via ABC system (METabc)
   ATP [cytosol] + H2O [cytosol] + L-methionine [extracellular space] → ADP [cytosol] + H+ [cytosol] + L-methionine [cytosol] + phosphate [cytosol]
   Genes: 1075079.3.2518_28.peg or 1075079.3.2519_27.peg or 1075079.3.2520_26.peg or 1075079.3.407_23.peg or 1075079.3.766_23.peg

119. L-methionine reversible transport via proton symport (METt2r)
   H+ [extracellular space] + L-methionine [extracellular space] ⇌ H+ [cytosol] + L-methionine [cytosol]
   Genes: 1075079.3.2157.peg

120. Menaquinone Secretion/ Uptake (Menaquinone 8) (MK8t)
   Menaquinone 8 [cytosol] ⇌ Menaquinone 8 [extracellular space]

121. mannitol transport via PEP:Pyr PTS (MNLpts)
   D-Mannitol [extracellular space] + Phosphoenolpyruvate [cytosol] → D-Mannitol 1-phosphate [cytosol] + Pyruvate [cytosol]
   Genes: Staphylococcus_aureus_ST228_16035__.RAST.CDS.2004 and Staphylococcus_aureus_ST228_16035__.RAST.CDS.2002 and unknown gene and Staphylococcus_aureus_ST228_16035__.RAST.CDS.2002 and Staphylococcus_aureus_ST228_16035__.RAST.CDS.949

122. manganese transport via ABC system (MNabc), EC 3.6.3.35
   ATP [cytosol] + H2O [cytosol] + Mn2+ [extracellular space] → ADP [cytosol] + H+ [cytosol] + Mn2+ [cytosol] + phosphate [cytosol]
   Genes: Staphylococcus_aureus_ST228_16035__.RAST.CDS.583 and Staphylococcus_aureus_ST228_16035__.RAST.CDS.584 and unknown gene and Staphylococcus_aureus_ST228_16035__.RAST.CDS.582

123. manganese transport in via proton symport (MNt2)
   H+ [extracellular space] + Mn2+ [extracellular space] → H+ [cytosol] + Mn2+ [cytosol]
   Genes: Staphylococcus_aureus_ST228_16035__.RAST.CDS.970

124. Menaquinone 7 secretion (MQN7te)
   Menaquinone 7 [cytosol] → Menaquinone 7 [extracellular space]

125. Nicotinic acid transport by proton symport reversible (NACt2r)
   H+ [cytosol] + Nicotinate [cytosol] ⇌ H+ [extracellular space] + Nicotinate [extracellular space]

126. sodium transport out via proton antiport (NAt3)
   H+ [extracellular space] + Sodium [cytosol] → H+ [cytosol] + Sodium [extracellular space]
   Genes: (Staphylococcus_aureus_ST228_16035__.RAST.CDS.875 or Staphylococcus_aureus_ST228_16035__.RAST.CDS.2288 or Staphylococcus_aureus_ST228_16035__.RAST.CDS.580) or (Staphylococcus_aureus_ST228_16035__.RAST.CDS.2148 and (Staphylococcus_aureus_ST228_16035__.RAST.CDS.875 or Staphylococcus_aureus_ST228_16035__.RAST.CDS.2288 or Staphylococcus_aureus_ST228_16035__.RAST.CDS.580))

127. Nicotinamide transport by proton symport reversible (NCAMt2r)
   H+ [cytosol] + Nicotinamide [cytosol] ⇌ H+ [extracellular space] + Nicotinamide [extracellular space]

128. Transport of Ammonium ion (NH4tb), EC 3.2.1.18
   Ammonium [extracellular space] ⇌ Ammonium [cytosol]

129. nickel transport via ABC system (NIabc), EC 3.6.3.24
   ATP [cytosol] + H2O [cytosol] + nickel [extracellular space] → ADP [cytosol] + H+ [cytosol] + nickel [cytosol] + phosphate [cytosol]
   Genes: Staphylococcus_aureus_ST228_16035__.RAST.CDS.2556

130. nitrate transport in via proton symport (NO3t2)
   H+ [extracellular space] + Nitrate [extracellular space] → H+ [cytosol] + Nitrate [cytosol]
   Genes: Staphylococcus_aureus_ST228_16035__.RAST.CDS.2237

131. nitrate transport in via nitrite antiport (NO3t7)
   Nitrite [cytosol] + Nitrate [extracellular space] → Nitrite [extracellular space] + Nitrate [cytosol]
   Genes: 1075079.3.2220_15.peg

132. O2 transport in via diffusion (O2t5i)
   O2 [extracellular space] → O2 [cytosol]

133. Octadecanoate transport via proton symport (OCDCAt2)
   H+ [extracellular space] + octadecanoate (n-C18:0) [extracellular space] → H+ [cytosol] + octadecanoate (n-C18:0) [cytosol]

134. Lead (Pb+2) ABC transporter (PBt)
   ATP [cytosol] + H2O [cytosol] + Lead [cytosol] → ADP [cytosol] + H+ [cytosol] + Lead [extracellular space] + phosphate [cytosol]
   Genes: Staphylococcus_aureus_ST228_16035__.RAST.CDS.2406

135. pimelate transport via diffusion, reversible (PIMEtr)
   Pimelate [extracellular space] ⇌ Pimelate [cytosol]

136. phosphate transport via ABC system (PIabc), EC 3.6.3.27
   ATP [cytosol] + H2O [cytosol] + phosphate [extracellular space] → ADP [cytosol] + H+ [cytosol] + 2 phosphate [cytosol]
   Genes: Staphylococcus_aureus_ST228_16035__.RAST.CDS.1258 and Staphylococcus_aureus_ST228_16035__.RAST.CDS.1260 and Staphylococcus_aureus_ST228_16035__.RAST.CDS.1261 and Staphylococcus_aureus_ST228_16035__.RAST.CDS.1259

137. PIt6b irreversible (PIt6bi)
   H+ [extracellular space] + phosphate [extracellular space] → H+ [cytosol] + phosphate [cytosol]
   Genes: Staphylococcus_aureus_ST228_16035__.RAST.CDS.614

138. PIt7ir
   3 Sodium [extracellular space] + phosphate [extracellular space] → 3 Sodium [cytosol] + phosphate [cytosol]
   Genes: Staphylococcus_aureus_ST228_16035__.RAST.CDS.76

139. Pantothenate sodium symporter (PNTOt4)
   Sodium [extracellular space] + (R)-Pantothenate [extracellular space] → Sodium [cytosol] + (R)-Pantothenate [cytosol]
   Genes: 1075079.3.1761_1.peg

140. Diphosphate export via proton symport (PPIt2e)
   H+ [cytosol] + Diphosphate [cytosol] → H+ [extracellular space] + Diphosphate [extracellular space]
   Genes: Staphylococcus_aureus_ST228_16035__.RAST.CDS.614

141. Transport of Proline via Pat4 (PROPAT4te)
   L-proline [extracellular space] ⇌ L-proline [cytosol]
   Genes: Staphylococcus_aureus_ST228_16035__.RAST.CDS.526

142. L proline transport in via proton symport (PROt2)
   H+ [extracellular space] + L-proline [extracellular space] → H+ [cytosol] + L-proline [cytosol]
   Genes: Staphylococcus_aureus_ST228_16035__.RAST.CDS.526

143. Na+/Proline-L Symporter (PROt4)
   Sodium [extracellular space] + L-proline [extracellular space] → Sodium [cytosol] + L-proline [cytosol]
   Genes: Staphylococcus_aureus_ST228_16035__.RAST.CDS.1773

144. Putrescine-ABC transport (PTRCabc), EC 3.6.3.31
   ATP [cytosol] + H2O [cytosol] + Putrescine [extracellular space] → ADP [cytosol] + H+ [cytosol] + phosphate [cytosol] + Putrescine [cytosol]
   Genes: unknown gene and Staphylococcus_aureus_ST228_16035__.RAST.CDS.967 and unknown gene and Staphylococcus_aureus_ST228_16035__.RAST.CDS.965 and unknown gene and Staphylococcus_aureus_ST228_16035__.RAST.CDS.964 and Staphylococcus_aureus_ST228_16035__.RAST.CDS.966

145. riboflavin transport in via proton symport reversible (RIBFLVt2r)
   H+ [extracellular space] + Riboflavin [extracellular space] ⇌ H+ [cytosol] + Riboflavin [cytosol]
   Genes: Staphylococcus_aureus_ST228_16035__.RAST.CDS.1355

146. salicin transport via PEP:Pyr PTS (SALCpts)
   Phosphoenolpyruvate [cytosol] + Salicin [extracellular space] → Pyruvate [cytosol] + Salicin 6-phosphate [cytosol]
   Genes: unknown genes and Staphylococcus_aureus_ST228_16035__.RAST.CDS.949

147. D sorbitol transport via PEPPyr PTS (SBTpts)
   Phosphoenolpyruvate [cytosol] + D-glucitol [extracellular space] → Pyruvate [cytosol] + D-Sorbitol 6-phosphate [cytosol]
   Genes: unknown genes and Staphylococcus_aureus_ST228_16035__.RAST.CDS.949

148. L-serine reversible transport via proton symport (SERt2r)
   H+ [extracellular space] + L-serine [extracellular space] ⇌ H+ [cytosol] + L-serine [cytosol]
   Genes: Staphylococcus_aureus_ST228_16035__.RAST.CDS.1567 or Staphylococcus_aureus_ST228_16035__.RAST.CDS.2287

149. Siroheme transport via ABC system (SHEMEabc)
   ATP [cytosol] + H2O [cytosol] + Siroheme [extracellular space] → ADP [cytosol] + H+ [cytosol] + phosphate [cytosol] + Siroheme [cytosol]

150. sulfate transport in via proton symport (SO4t2)
   H+ [extracellular space] + sulfate [extracellular space] ⇌ H+ [cytosol] + sulfate [cytosol]

151. spermidine transport via ABC system (SPMDabc), EC 3.6.3.31
   ATP [cytosol] + H2O [cytosol] + Spermidine [extracellular space] → ADP [cytosol] + H+ [cytosol] + phosphate [cytosol] + Spermidine [cytosol]
   Genes: unknown gene and Staphylococcus_aureus_ST228_16035__.RAST.CDS.967 and unknown gene and Staphylococcus_aureus_ST228_16035__.RAST.CDS.966 and Staphylococcus_aureus_ST228_16035__.RAST.CDS.964 and Staphylococcus_aureus_ST228_16035__.RAST.CDS.965 and unknown gene

152. succinate transport via proton symport (SUCCt2r)
   H+ [extracellular space] + Succinate [extracellular space] ⇌ H+ [cytosol] + Succinate [cytosol]

153. sucrose transport via PEP:Pyr PTS (SUCpts), EC 2.7.1.69
   Phosphoenolpyruvate [cytosol] + Sucrose [extracellular space] → Pyruvate [cytosol] + Sucrose 6-phosphate [cytosol]
   Genes: Staphylococcus_aureus_ST228_16035__.RAST.CDS.949 and unknown gene and Staphylococcus_aureus_ST228_16035__.RAST.CDS.2228 and Staphylococcus_aureus_ST228_16035__.RAST.CDS.2228

154. Thymidine Transport in via Proton Symport Reversible (THMDt2r)
   H+ [extracellular space] + Thymidine [extracellular space] ⇌ H+ [cytosol] + Thymidine [cytosol]
   Genes: Staphylococcus_aureus_ST228_16035__.RAST.CDS.472

155. Thymidine Transport in via Sodium Symport (THMDt4)
   Sodium [extracellular space] + Thymidine [extracellular space] → Sodium [cytosol] + Thymidine [cytosol]
   Genes: Staphylococcus_aureus_ST228_16035__.RAST.CDS.283

156. thiamine transport via ABC system (THMabc)
   ATP [cytosol] + H2O [cytosol] + Thiamin [extracellular space] → ADP [cytosol] + H+ [cytosol] + phosphate [cytosol] + Thiamin [cytosol]

157. Thiamine Transprot (Passive - Red Blood Cell) (THMtrbc)
   Thiamin [extracellular space] ⇌ Thiamin [cytosol]

158. Trimethylamine N-oxide transport via proton symport, reversible (TMAOt2r)
   H+ [extracellular space] + Trimethylamine N-oxide [extracellular space] ⇌ H+ [cytosol] + Trimethylamine N-oxide [cytosol]

159. Trimethylamine transport via proton symport, reversible (TMAt2r)
   H+ [extracellular space] + trimethylamine [extracellular space] ⇌ H+ [cytosol] + trimethylamine [cytosol]

160. trehalose transport via PEP:Pyr PTS (TREpts), EC 2.7.1.69
   Phosphoenolpyruvate [cytosol] + Trehalose [extracellular space] → Pyruvate [cytosol] + alpha,alpha-Trehalose 6-phosphate [cytosol]
   Genes: Staphylococcus_aureus_ST228_16035__.RAST.CDS.424 and unknown gene and Staphylococcus_aureus_ST228_16035__.RAST.CDS.949 and Staphylococcus_aureus_ST228_16035__.RAST.CDS.424

161. uracil transport in via proton symport (URAt2)
   H+ [extracellular space] + uracil [extracellular space] → H+ [cytosol] + uracil [cytosol]
   Genes: Staphylococcus_aureus_ST228_16035__.RAST.CDS.1067

162. Urea Transport via Facilitate Diffusion (UREAt)
   Urea [extracellular space] ⇌ Urea [cytosol]
   Genes: Staphylococcus_aureus_ST228_16035__.RAST.CDS.2135

163. Uridine Transport in via Proton Symport Reversible (URIt2r)
   H+ [extracellular space] + Uridine [extracellular space] ⇌ H+ [cytosol] + Uridine [cytosol]
   Genes: Staphylococcus_aureus_ST228_16035__.RAST.CDS.472

164. Uridine Transport in via Sodium Symport (URIt4)
   Sodium [extracellular space] + Uridine [extracellular space] → Sodium [cytosol] + Uridine [cytosol]
   Genes: Staphylococcus_aureus_ST228_16035__.RAST.CDS.283

165. L-valine reversible transport via proton symport (VALt2r)
   H+ [extracellular space] + L-valine [extracellular space] ⇌ H+ [cytosol] + L-valine [cytosol]
   Genes: Staphylococcus_aureus_ST228_16035__.RAST.CDS.1279 or Staphylococcus_aureus_ST228_16035__.RAST.CDS.156 or Staphylococcus_aureus_ST228_16035__.RAST.CDS.276

166. L-Valine Transport in via Sodium Symport (VALt4)
   Sodium [extracellular space] + L-valine [extracellular space] → Sodium [cytosol] + L-valine [cytosol]
   Genes: 1075079.3.271_27.peg

167. xanthine transport in via proton symport (XANt2)
   H+ [extracellular space] + Xanthine [extracellular space] → H+ [cytosol] + Xanthine [cytosol]
   Genes: 1075079.3.355.peg

168. zinc transport via ABC system (ZNabc), EC 3.6.3.5
   ATP [cytosol] + H2O [cytosol] + Zinc [extracellular space] → ADP [cytosol] + H+ [cytosol] + phosphate [cytosol] + Zinc [cytosol]
   Genes: Staphylococcus_aureus_ST228_16035__.RAST.CDS.1430 and Staphylococcus_aureus_ST228_16035__.RAST.CDS.1429 and unknown gene

169. Major Facilitator (Mfs) Tcdb:2.A.18.6.3 (r1144)
   L-glutamate [extracellular space] + Sodium [extracellular space] → L-glutamate [cytosol] + Sodium [cytosol]
   Genes: Staphylococcus_aureus_ST228_16035__.RAST.CDS.2195

170. Free Diffusion (r1421)
   formaldehyde [extracellular space] ⇌ formaldehyde [cytosol]

171. Major Facilitator(MFS) TCDB:2.A.1.14.6 (r2137)
   Chloride [extracellular space] ⇌ Chloride [cytosol]

172. Adenosylcobalamin transport via ABC system (ADOCBLabc)
   Adenosylcobalamin [extracellular space] + ATP [cytosol] + H2O [cytosol] → Adenosylcobalamin [cytosol] + ADP [cytosol] + H+ [cytosol] + phosphate [cytosol]
   Genes: 1075079.3.2008_55.peg or 1075079.3.556_55.peg

173. Release of B12 by SIMPle Diffusion (CBLTDe)
   Adenosylcobalamin [cytosol] → Adenosylcobalamin [extracellular space]

174. Cob(1)alamin transport via ABC system (CBL1abc), EC 3.6.3.33
   ATP [cytosol] + Cob(I)alamin [extracellular space] + H2O [cytosol] → ADP [cytosol] + Cob(I)alamin [cytosol] + H+ [cytosol] + phosphate [cytosol]

175. Cobalamin secretion (CBl1te)
   Cob(I)alamin [cytosol] → Cob(I)alamin [extracellular space]

176. Copper transport via ABC system (Cuabc), EC 3.6.3.4
   ATP [cytosol] + Cu2+ [extracellular space] + H2O [cytosol] → ADP [cytosol] + Cu2+ [cytosol] + H+ [cytosol] + phosphate [cytosol]
   Genes: Staphylococcus_aureus_ST228_16035__.RAST.CDS.2406

177. Copper export via ATPase (Cut1), EC 3.6.3, 3.6.3.4
   ATP [cytosol] + Cu2+ [cytosol] + H2O [cytosol] → ADP [cytosol] + Cu2+ [extracellular space] + H+ [cytosol] + phosphate [cytosol]
   Genes: Staphylococcus_aureus_ST228_16035__.RAST.CDS.2406

178. H+/K+ Gastric/Non-Gastric P-ATPase And ABC ATPase (HKt), EC 3.6.3.10, 3.6.3.12
   ATP [cytosol] + H2O [cytosol] + potassium [extracellular space] → ADP [cytosol] + H+ [extracellular space] + potassium [cytosol] + phosphate [cytosol]
   Genes: Staphylococcus_aureus_ST228_16035__.RAST.CDS.1918 or Staphylococcus_aureus_ST228_16035__.RAST.CDS.1919 or Staphylococcus_aureus_ST228_16035__.RAST.CDS.1917

179. potassium transport via uniport reversible (facilitated diffusion) (Kt1r)
   potassium [extracellular space] ⇌ potassium [cytosol]

180. potassium proton antiporter irreversible (Kt3)
   H+ [extracellular space] + potassium [cytosol] → H+ [cytosol] + potassium [extracellular space]
   Genes: Staphylococcus_aureus_ST228_16035__.RAST.CDS.953

181. ammonium transport out via K+ antiport (NH4t4)
   potassium [cytosol] + Ammonium [extracellular space] → potassium [extracellular space] + Ammonium [cytosol]
   Genes: Staphylococcus_aureus_ST228_16035__.RAST.CDS.1885

182. magnesium transport via ABC system (MG2abc), EC 3.6.3.2
   ATP [cytosol] + H2O [cytosol] + magnesium [extracellular space] → ADP [cytosol] + H+ [cytosol] + magnesium [cytosol] + phosphate [cytosol]

183. magnesium transport in/out via permease (no H+) (MGt5)
   magnesium [cytosol] ⇌ magnesium [extracellular space]
   Genes: Staphylococcus_aureus_ST228_16035__.RAST.CDS.2197 or Staphylococcus_aureus_ST228_16035__.RAST.CDS.2227

184. D-ribose transport out via ABC system (RIBABCte)
   ATP [cytosol] + H2O [cytosol] + D-ribose [cytosol] → ADP [cytosol] + H+ [cytosol] + phosphate [cytosol] + D-ribose [extracellular space]
   Genes: Staphylococcus_aureus_ST228_16035__.RAST.CDS.241 and unknown genes

185. D-ribose transport via ABC system (RIBabc), EC 3.6.3.17
   ATP [cytosol] + H2O [cytosol] + D-ribose [extracellular space] → ADP [cytosol] + H+ [cytosol] + phosphate [cytosol] + D-ribose [cytosol]
   Genes: unknown genes and Staphylococcus_aureus_ST228_16035__.RAST.CDS.241) or Staphylococcus_aureus_ST228_16035__.RAST.CDS.242